One subsystem of 1263052.0 (lanl/friendlyNets), a genome-scale metabolic model of Phocaeicola plebeius CAG:211: 6 reactions and 5 genes.
The model file names no subsystems; reactions are grouped by the subsystem or pathway that their identifiers have in BiGG, VMH, KEGG or MetaCyc, so a group may be only a fragment of its pathway.

1. UDP-N-acetylmuramoyl-L-alanyl-D-glutamyl-L-lysine:alanyl-D-alanine, EC 6.3.2.10
   Ala-Ala + UDP-N-acetylmuramoyl-L-alanyl-gamma-D-glutamyl-L-lysine + ATP → ADP + Phosphate + H+ + UDPMurAc(oyl-L-Ala-D-gamma-Glu-L-Lys-D-Ala-D-Ala)  (cytosol)
   Genes: CCZ86941.1 or CCZ87062.1

2. UDPMurAc(oyl-L-Ala-D-gamma-Glu-L-Lys-D-Ala-D-Ala):undecaprenyl-phosphate phospho-N-acetylmuramoyl-pentapeptide-transferase, EC 2.7.8.13
   Undecaprenylphosphate + UDPMurAc(oyl-L-Ala-D-gamma-Glu-L-Lys-D-Ala-D-Ala) ⇌ MurAc(oyl-L-Ala-D-gamma-Glu-L-Lys-D-Ala-D-Ala)-diphospho- undecaprenol + UMP  (cytosol)
   Genes: CCZ87735.1

3. UDP-N-acetylmuramoyl-L-alanyl-gamma-D-glutamyl-meso-2,6-diaminopimeloyl-D-alanyl-D-alanine:undecaprenyl-phosphate phospho-N-acetylmuramoyl-pentapeptide-transferase, EC 2.7.8.13
   UDP-N-acetylmuramoyl-L-alanyl-D-glutamyl-6-carboxy-L-lysyl-D-alanyl- D-alanine + Undecaprenylphosphate ⇌ UMP + Undecaprenyl-diphospho-N-acetylmuramoyl-L-alanyl-D-glutamyl-meso-2-6-diaminopimeloyl-D-alanyl-D-alanine  (cytosol)
   Genes: CCZ87735.1

4. UDP-N-acetyl-D-glucosamine:undecaprenyl-diphospho-N-acetylmuramoyl-L-alanyl-gamma-D-glutamyl-meso-2,6-diaminopimeloyl-D-alanyl-D-alanine 4-beta-N-acetylglucosaminlytransferase, EC 2.4.1.227
   UDP-N-acetylglucosamine + Undecaprenyl-diphospho-N-acetylmuramoyl-L-alanyl-D-glutamyl-meso-2-6-diaminopimeloyl-D-alanyl-D-alanine ⇌ UDP + Undecaprenyl-diphospho-N-acetylmuramoyl--N-acetylglucosamine-L-ala-D-glu-meso-2-6-diaminopimeloyl-D-ala-D-ala  (cytosol)
   Genes: CCZ87732.1

5. UDP-N-acetyl-D-glucosamine:N-acetyl-alpha-D-muramyl(oyl-L-Ala-gamma-D-Glu-L-Lys-D-Ala-D-Ala)-diphosphoundecaprenol 4-beta-N-acetylglucosaminlytransferase, EC 2.4.1.227
   UDP-N-acetylglucosamine + MurAc(oyl-L-Ala-D-gamma-Glu-L-Lys-D-Ala-D-Ala)-diphospho- undecaprenol ⇌ Undecaprenyl-diphospho-N-acetylmuramoyl-(N-acetylglucosamine)-L-alanyl-gamma-D-glutamyl-L-lysyl-D-alanyl-D-alanine + UDP  (cytosol)
   Genes: CCZ87732.1

6. Undecaprenyl-diphosphate phosphohydrolase, EC 3.6.1.27
   H2O + Bactoprenyl diphosphate → Phosphate + 2 H+ + Undecaprenylphosphate  (cytosol)
   Genes: CCZ88292.1

Genes: CCZ87732.1, CCZ87735.1, CCZ86941.1, CCZ87062.1, CCZ88292.1

Subsystem: Peptidoglycan biosynthesis